One subsystem of Methanothermobacter_A_sp_ (MetabioinfomicsLab/Sanguineti_2025_code), a genome-scale metabolic model of an organism or community that the file does not name: 13 reactions and 2 genes.

reaction | equation | compartment | EC | gene rule | PMID
quinone reductase | H+ + NADH + Menaquinone 7 -> NAD + mql7 | cytosol | 1.6.5.3, 7.1.1.2 | mca_mca_bin_63425_contig_56926_465_1508 and mca_mca_bin_63425_contig_96780_4048_1436 | -
NADH:ubiquinone oxidoreductase | H+ + NADH + Q -> NAD + QH2 | cytosol | 1.6.5.3, 7.1.1.2 | mca_mca_bin_63425_contig_56926_465_1508 and mca_mca_bin_63425_contig_96780_4048_1436 | -
NADH dehydrogenase (ubiquinone-8 & 3 protons) (periplasm) | 5 H+ [cytosol] + NADH [cytosol] + Ubiquinone-8 [cytosol] <-> NAD [cytosol] + 4 H+ [extracellular space] + Ubiquinol-8 [cytosol] | several | 1.6.5.3, 7.1.1.2 | mca_mca_bin_63425_contig_56926_465_1508 and mca_mca_bin_63425_contig_96780_4048_1436 | -
dihydronicotinamide adenine dinucleotide-coenzyme Q reductase | H+ + NADH + Ubiquinone-8 -> NAD + Ubiquinol-8 | cytosol | 1.6.5.3, 7.1.1.2 | mca_mca_bin_63425_contig_56926_465_1508 and mca_mca_bin_63425_contig_96780_4048_1436 | -
Complex I dehydrogenase | H+ + NADH + Ubiquinone-6 -> NAD + Ubiquinol-6 | cytosol | 1.6.5.3, 7.1.1.2 | mca_mca_bin_63425_contig_56926_465_1508 and mca_mca_bin_63425_contig_96780_4048_1436 | -
NADH dehydrogenase (menaquinone-7 & 4 protons) | 5 H+ [cytosol] + NADH [cytosol] + Menaquinone 7 [cytosol] -> NAD [cytosol] + 4 H+ [extracellular space] + mql7 [cytosol] | several | 1.6.5.3, 7.1.1.2 | mca_mca_bin_63425_contig_56926_465_1508 and mca_mca_bin_63425_contig_96780_4048_1436 | -
NADH dehydrogenase (methylmenaquinone-7 & 4 protons) | 5 H+ [cytosol] + NADH [cytosol] + methylmenaquinone 7 [cytosol] <-> NAD [cytosol] + 4 H+ [extracellular space] + methymenaquinol 7 [cytosol] | several | 1.6.5.3, 7.1.1.2 | mca_mca_bin_63425_contig_56926_465_1508 and mca_mca_bin_63425_contig_96780_4048_1436 | -
NADH dehydrogenase (menaquinone-8 & 0 protons) | H+ + NADH + Menaquinone 8 -> NAD + Menaquinol 8 | cytosol | 1.6.5.3, 7.1.1.2 | mca_mca_bin_63425_contig_56926_465_1508 and mca_mca_bin_63425_contig_96780_4048_1436 | -
NADH dehydrogenase (menaquinone-8 & 3 protons) (periplasm) | NAD [cytosol] + 3 H+ [extracellular space] + Menaquinol 8 [cytosol] -> 4 H+ [cytosol] + NADH [cytosol] + Menaquinone 8 [cytosol] | several | 1.6.5.3, 7.1.1.2 | mca_mca_bin_63425_contig_56926_465_1508 and mca_mca_bin_63425_contig_96780_4048_1436 | -
NADH dehydrogenase (menaquinone-8 & 2 protons) | 3 H+ [cytosol] + NADH [cytosol] + Menaquinone 8 [cytosol] -> NAD [cytosol] + 2 H+ [extracellular space] + Menaquinol 8 [cytosol] | several | 1.6.5.3, 7.1.1.2 | mca_mca_bin_63425_contig_56926_465_1508 and mca_mca_bin_63425_contig_96780_4048_1436 | -
NADH dehydrogenase (demethylmenaquinone-8 & 3 protons) (periplasm) | NAD [cytosol] + 3 H+ [extracellular space] + 2-Demethylmenaquinol 8 [cytosol] -> 4 H+ [cytosol] + NADH [cytosol] + 2-Demethylmenaquinone 8 [cytosol] | several | 1.6.5.3, 7.1.1.2 | mca_mca_bin_63425_contig_56926_465_1508 and mca_mca_bin_63425_contig_96780_4048_1436 | -
quinone reductase | H+ + NADH + 2-Demethylmenaquinone 8 -> NAD + 2-Demethylmenaquinol 8 | cytosol | 1.6.5.3, 7.1.1.2 | mca_mca_bin_63425_contig_56926_465_1508 and mca_mca_bin_63425_contig_96780_4048_1436 | -
NADH dehydrogenase (demethylmenaquinone-8 & 2.8 protons) | 3.8 H+ [cytosol] + NADH [cytosol] + 2-Demethylmenaquinone 8 [cytosol] -> NAD [cytosol] + 2.8 H+ [extracellular space] + 2-Demethylmenaquinol 8 [cytosol] | several | 1.6.5.3, 7.1.1.2 | mca_mca_bin_63425_contig_56926_465_1508 and mca_mca_bin_63425_contig_96780_4048_1436 | -

Genes: mca_mca_bin_63425_contig_56926_465_1508, mca_mca_bin_63425_contig_96780_4048_1436

Subsystem: seed.pwy607